# Valine, leucine and isoleucine biosynthesis - Rhodococcus sp. JVH1
KEGG pathway rhoj00290
Organism: Rhodococcus sp. JVH1 (Prokaryotes > Bacteria > Actinomycetota > Rhodococcus)
Projected from a reference pathway through KEGG orthologs, so not all of it need apply to this organism.
Only part of this genome's gene assignments is listed here.
Class: Metabolism > Amino acid metabolism

Valine/isoleucine biosynthesis, pyruvate => valine / 2-oxobutanoate => isoleucine (module M00019, complete in this genome):
Step 1: Pyruvate => (S)-2-Acetolactate. (S)-2-Acetolactate + CO2 <=> 2 Pyruvate (R00226, EC 2.2.1.6). Catalysed by acetolactate synthase I/II/III large subunit: JVH1_13525, JVH1_31060; acetolactate synthase I/III small subunit: ilvN (JVH1_03860).
Step 2: (S)-2-Acetolactate <=> 3-Hydroxy-3-methyl-2-oxobutanoic acid (R05071, EC 1.1.1.86). Catalysed by ketol-acid reductoisomerase: ilvC (JVH1_03855).
Step 3: 3-Hydroxy-3-methyl-2-oxobutanoic acid <=> (R)-2,3-Dihydroxy-3-methylbutanoate. (R)-2,3-Dihydroxy-3-methylbutanoate + NADP+ <=> 3-Hydroxy-3-methyl-2-oxobutanoic acid + NADPH + H+ (R04440, EC 1.1.1.86). Catalysed by ketol-acid reductoisomerase: ilvC.
Alternative to steps 2-3: (S)-2-Acetolactate => (R)-2,3-Dihydroxy-3-methylbutanoate. (R)-2,3-Dihydroxy-3-methylbutanoate + NADP+ <=> (S)-2-Acetolactate + NADPH + H+ (R04439, EC 1.1.1.86). Catalysed by ketol-acid reductoisomerase: ilvC.
Step 4: (R)-2,3-Dihydroxy-3-methylbutanoate => 3-Methyl-2-oxobutanoic acid. (R)-2,3-Dihydroxy-3-methylbutanoate <=> 3-Methyl-2-oxobutanoic acid + H2O (R04441, EC 4.2.1.9). Catalysed by dihydroxy-acid dehydratase: ilvD (JVH1_03875), ilvD (JVH1_10885).
Step 5: 3-Methyl-2-oxobutanoic acid => L-Valine. Reaction R01214.
Step 6: New starting compound: 2-Oxobutanoate => (S)-2-Aceto-2-hydroxybutanoate. Pyruvate + 2-Oxobutanoate <=> (S)-2-Aceto-2-hydroxybutanoate + CO2 (R08648, EC 2.2.1.6). Catalysed by acetolactate synthase I/II/III large subunit: JVH1_13525, JVH1_31060; acetolactate synthase I/III small subunit: ilvN.
Step 7: (S)-2-Aceto-2-hydroxybutanoate <=> (R)-3-Hydroxy-3-methyl-2-oxopentanoate (R05069, EC 1.1.1.86). Catalysed by ketol-acid reductoisomerase: ilvC.
Step 8: (R)-3-Hydroxy-3-methyl-2-oxopentanoate <=> (R)-2,3-Dihydroxy-3-methylpentanoate. (R)-2,3-Dihydroxy-3-methylpentanoate + NADP+ <=> (R)-3-Hydroxy-3-methyl-2-oxopentanoate + NADPH + H+ (R05068, EC 1.1.1.86). Catalysed by ketol-acid reductoisomerase: ilvC.
Step 9: (R)-2,3-Dihydroxy-3-methylpentanoate => (S)-3-Methyl-2-oxopentanoic acid. (R)-2,3-Dihydroxy-3-methylpentanoate <=> (S)-3-Methyl-2-oxopentanoic acid + H2O (R05070, EC 4.2.1.9). Catalysed by dihydroxy-acid dehydratase: ilvD.
Step 10: (S)-3-Methyl-2-oxopentanoic acid => L-Isoleucine. Reaction R02199.

Leucine biosynthesis, 2-oxoisovalerate => 2-oxoisocaproate (module M00432, complete in this genome):
Step 1: 3-Methyl-2-oxobutanoic acid + Acetyl-CoA => alpha-Isopropylmalate. Reaction R01213.
Step 2: alpha-Isopropylmalate <=> (2R,3S)-3-Isopropylmalate. alpha-Isopropylmalate <=> 2-Isopropylmaleate + H2O (R03968, EC 4.2.1.33). Catalysed by 3-isopropylmalate/(R)-2-methylmalate dehydratase large subunit: leuC (JVH1_03800); 3-isopropylmalate/(R)-2-methylmalate dehydratase small subunit: leuD (JVH1_03795). Then: (2R,3S)-3-Isopropylmalate <=> 2-Isopropylmaleate + H2O (R04001, EC 4.2.1.33). Catalysed by 3-isopropylmalate/(R)-2-methylmalate dehydratase large subunit: leuC; 3-isopropylmalate/(R)-2-methylmalate dehydratase small subunit: leuD.
Step 3: (2R,3S)-3-Isopropylmalate => 4-Methyl-2-oxopentanoate. Reaction R04426 then R01652.

Further reactions:
L-Threonine => 2-Oxobutanoate. L-Threonine <=> 2-Oxobutanoate + Ammonia (R00996, EC 4.3.1.19). Catalysed by threonine dehydratase: ilvA (JVH1_07125), JVH1_27555, ilvA (JVH1_32400).
(R)-2-Methylmalate => 2-Methylmaleate. (R)-2-Methylmalate <=> 2-Methylmaleate + H2O (R03896, EC 4.2.1.35). Catalysed by 3-isopropylmalate/(R)-2-methylmalate dehydratase large subunit: leuC; 3-isopropylmalate/(R)-2-methylmalate dehydratase small subunit: leuD.
2-Methylmaleate => D-erythro-3-Methylmalate. 2-Methylmaleate + H2O <=> D-erythro-3-Methylmalate (R03898, EC 4.2.1.35). Catalysed by 3-isopropylmalate/(R)-2-methylmalate dehydratase large subunit: leuC; 3-isopropylmalate/(R)-2-methylmalate dehydratase small subunit: leuD.
3-Methyl-2-oxobutanoic acid <=> L-Valine. L-Valine + Pyruvate <=> 3-Methyl-2-oxobutanoic acid + L-Alanine (R01215, EC 2.6.1.66). Catalysed by alanine-synthesizing transaminase: JVH1_09075.

Modules complete in this genome:
Valine/isoleucine biosynthesis, pyruvate => valine / 2-oxobutanoate => isoleucine (M00019)
Isoleucine biosynthesis, threonine => 2-oxobutanoate => isoleucine (M00570)
Leucine biosynthesis, 2-oxoisovalerate => 2-oxoisocaproate (M00432)
